Cobalamin transport and metabolism - Rhodococcus sp. JS3073
KEGG pathway rhjs04980
Organism: Rhodococcus sp. JS3073 (Prokaryotes > Bacteria > Actinomycetota > Rhodococcus)
The steps and any description are KEGG's general ones. This genome's genes are matched to them by orthology.
Only part of this genome's gene assignments is listed here.
Class: Organismal Systems > Digestive system

## Interactions and regulation (reference wiring, genes placed by orthology)
* Cobamide coenzyme activates scpA/mutA.
* Cobamide coenzyme binds meaB.
* meaB binds scpA/mutA.

## Genes
* metH (OYT95_34555): 5-methyltetrahydrofolate--homocysteine methyltransferase [K00548; EC 2.1.1.13]
* scpA (OYT95_00040): methylmalonyl-CoA mutase [K01847; EC 5.4.99.2]
* mutA (OYT95_00045): methylmalonyl-CoA mutase small subunit [K01847; EC 5.4.99.2]
* meaB (OYT95_00035): GTPase [K07588; EC 3.6.5.-]
